One subsystem of AGORA2 Escherichia coli P0304777 11, a genome-scale metabolic model of Escherichia coli P0304777 11, version 2.01: 6 reactions and 3 genes.

- Cyanate + Water => Carbamate in the cytosol. carbamate hydro-lyase (EC 4.2.1.104), encoded by ECP030477711_RS03570.
- Carbamate + 2 proton <=> Carbon dioxide + Ammonium in the cytosol. carbamate hydro-lyase (EC 4.2.1.104), encoded by ECP030477711_RS03570.
- Cyanate + proton + Bicarbonate <=> Carbamate + Carbon dioxide in the cytosol. Cyanate C-N-lyase, encoded by ECP030477711_RS03570.
- Nicotinamide adenine dinucleotide - reduced + 2 Nitric oxide + 2 O2 => proton + Nicotinamide adenine dinucleotide + 2 Nitrate in the cytosol. nitric oxide dioxygenase (EC 1.14.12.17), encoded by 1116172.3.3027_88.peg.
- Nicotinamide adenine dinucleotide phosphate - reduced + 2 Nitric oxide + 2 O2 => proton + Nicotinamide adenine dinucleotide phosphate + 2 Nitrate in the cytosol. nitric oxide dioxygenase (EC 1.14.12.17), encoded by 1116172.3.3027_88.peg.
- Water + 2 proton + (-)-Ureidoglycolate => Carbon dioxide + glyoxylate + 2 Ammonium in the cytosol. Ureidoglycolate hydrolase (EC 3.5.3.19), encoded by ECP030477711_RS04350.

Subsystem: Nitrogen metabolism